Mycobacterium tuberculosis H37Rv.seed (wupeng1998/PEAR): Fatty Acid Degradation
Organism: Mycobacterium tuberculosis
11 reactions and 31 genes.
The model file names no subsystems; reactions are grouped by the subsystem or pathway that their identifiers have in BiGG, VMH, KEGG or MetaCyc, so a group may be only a fragment of its pathway.

1. Octanoyl-CoA:oxygen 2-oxidoreductase, EC 1.3.3.6, 1.3.99.-, 1.3.99.13
   FAD + H+ + Octanoyl-CoA <-> FADH2 + (2E)-Octenoyl-CoA  (cytosol)
   Genes: NP_217656.1 or NP_214668.1 or NP_215490.1 or NP_214745.1 or NP_214645.1

2. (S)-3-Hydroxybutanoyl-CoA:NAD+ oxidoreductase, EC 1.1.1.211, 1.1.1.35
   NAD + (S)-3-Hydroxybutyryl-CoA <-> NADH + H+ + Acetoacetyl-CoA  (cytosol)
   Genes: NP_215658.1 or YP_177745.1 or NP_215657.1 or NP_214736.1 or NP_215988.1 or NP_216451.1 or NP_217195.1 or NP_217347.1 or NP_215420.1 or NP_217002.1 or NP_217555.1 or NP_218033.1 or NP_217890.1 or NP_214970.1 or NP_214982.1 or NP_215375.1

3. Acetyl-CoA:acetyl-CoA C-acetyltransferase, EC 2.3.1.9
   2 Acetyl-CoA <-> CoA + Acetoacetyl-CoA  (cytosol)
   Genes: NP_216383.1 or NP_218063.1 or NP_215429.1 or NP_218063.1 or NP_215590.1 or NP_217306.3 or NP_214757.1 or NP_215839.1 or NP_215590.1 or NP_215839.1 or NP_215374.1

4. Lauroyl-CoA:(acceptor) 2,3-oxidoreductase, EC 1.3.3.6, 1.3.99.-, 1.3.99.13
   FAD + H+ + Lauroyl-CoA <-> FADH2 + (2E)-Dodecenoyl-CoA  (cytosol)
   Genes: NP_217656.1 or NP_214668.1 or NP_214745.1 or NP_214645.1

5. Decanoyl-CoA:(acceptor) 2,3-oxidoreductase, EC 1.3.3.6, 1.3.99.-, 1.3.99.13
   FAD + H+ + Decanoyl-CoA <-> FADH2 + (2E)-Decenoyl-CoA  (cytosol)
   Genes: NP_217656.1 or NP_214668.1 or NP_215490.1 or NP_214745.1 or NP_214645.1

6. Tetradecanoyl-CoA:(acceptor) 2,3-oxidoreductase, EC 1.3.3.6, 1.3.99.-, 1.3.99.13
   FAD + H+ + Myristoyl-CoA <-> FADH2 + (2E)-Tetradecenoyl-CoA  (cytosol)
   Genes: NP_217656.1 or NP_214668.1 or NP_215490.1 or NP_214745.1 or NP_214645.1

7. (S)-3-Hydroxybutanoyl-CoA 3-epimerase, EC 5.1.2.3
   (S)-3-Hydroxybutyryl-CoA <-> (R)-3-Hydroxybutanoyl-CoA  (cytosol)
   Genes: NP_215375.1

8. Palmitoyl-CoA:oxygen 2-oxidoreductase, EC 1.3.3.6, 1.3.8.9, 1.3.99.-
   FAD + H+ + Palmitoyl-CoA <-> FADH2 + (2E)-Hexadecenoyl-CoA  (cytosol)
   Genes: NP_217656.1 or NP_214668.1 or NP_215490.1 or NP_214745.1 or NP_214645.1

9. Hexanoyl-CoA:(acceptor) 2,3-oxidoreductase, EC 1.3.3.6, 1.3.8.1, 1.3.99.-
   FAD + H+ + Hexanoyl-CoA <-> FADH2 + (2E)-Hexenoyl-CoA  (cytosol)
   Genes: NP_217656.1 or NP_214668.1 or NP_215490.1 or NP_214745.1 or NP_214645.1

10. (S)-3-Hydroxybutanoyl-CoA hydro-lyase, EC 4.2.1.-, 4.2.1.17, 4.2.1.55
   (S)-3-Hydroxybutyryl-CoA <-> H2O + Crotonyl-CoA  (cytosol)
   Genes: NP_217906.1 or NP_215658.1 or YP_177745.1 or NP_215657.1 or NP_214736.1 or NP_215988.1 or NP_216451.1 or NP_217195.1 or NP_217347.1 or NP_215420.1 or NP_217002.1 or NP_217555.1 or NP_218033.1 or NP_217890.1 or NP_214970.1 or NP_215586.1

11. Butanoyl-CoA:oxygen 2-oxidoreductase, EC 1.3.3.6, 1.3.8.1, 1.3.99.-
   Crotonyl-CoA + FADH2 -> FAD + H+ + Butyryl-CoA  (cytosol)
   Genes: NP_217656.1 or NP_214668.1 or NP_215490.1 or NP_214745.1 or NP_214645.1